Ubiquinone and other terpenoid-quinone biosynthesis in Lactobacillus johnsonii ATCC 33200
Subsystem of Lactobacillus johnsonii ATCC 33200 (Tjmoutinho/Lactobacillus), a genome-scale metabolic model of Lactobacillus johnsonii ATCC 33200. It holds 7 reactions and 2 genes.
The model file names no subsystems; reactions are grouped by the subsystem or pathway that their identifiers have in BiGG, VMH, KEGG or MetaCyc, so a group may be only a fragment of its pathway.

1. L-Tyrosine:2-oxoglutarate aminotransferase (rxn00527_c), EC 2.6.1.1, 2.6.1.5, 2.6.1.57
   2-Oxoglutarate + L-Tyrosine <-> L-Glutamate + p-hydroxyphenylpyruvate  (cytosol)
   Genes: 525330_._7_._peg_._1129 or 525330_._7_._peg_._1130

2. rxn03397_c, EC 2.1.1.201
   S-Adenosyl-L-methionine + 2-Octaprenyl-6-methoxy-1,4-benzoquinone -> S-Adenosyl-homocysteine + H+ + 2-Octaprenyl-3-methyl-6-methoxy-1,4-benzoquinone  (cytosol)

3. 2-Octaprenyl-3-methyl-6-methoxy-1,4-benzoquinone ,NADPH2:oxygen oxidoreductase (rxn04139_c), EC 1.14.13.-
   NADPH + O2 + H+ + 2-Octaprenyl-3-methyl-6-methoxy-1,4-benzoquinone -> H2O + NADP + 2-Octaprenyl-3-methyl-5-hydroxy-6-methoxy-1,4-benzoquinone  (cytosol)

4. 3-demethylubiquinone-9 3-o-methyltransferase (rxn11946_c), EC 2.1.1.64
   S-Adenosyl-L-methionine + 2-Octaprenyl-3-methyl-5-hydroxy-6-methoxy-1,4-benzoquinone -> S-Adenosyl-homocysteine + H+ + Ubiquinone-8  (cytosol)

5. all-trans-octaprenyl-diphosphate:4-hydroxybenzoate 3-octaprenyltransferase (rxn03893_c), EC 2.5.1.-, 2.5.1.39
   4-Hydroxybenzoate + Farnesylfarnesylgeraniol -> PPi + H+ + 3-Octaprenyl-4-hydroxybenzoate  (cytosol)

6. 3-octaprenyl-4-hydroxybenzoate carboxy-lyase (rxn03393_c), EC 4.1.1.-
   H+ + 3-Octaprenyl-4-hydroxybenzoate -> CO2 + 2-Octaprenylphenol  (cytosol)

7. S-adenosyl-L-methionine:3-(all-trans-octaprenyl)benzene-1,2-diol 2-O-methyltransferase (rxn03395_c), EC 2.1.1.222
   S-Adenosyl-L-methionine + 2-Octaprenyl-6-hydroxyphenol -> S-Adenosyl-homocysteine + H+ + 2-Octaprenyl-6-methoxyphenol  (cytosol)